# Microbial metabolism in diverse environments - Papilio xuthus (Asian swallowtail)
KEGG pathway pxu01120
Organism: Papilio xuthus (Asian swallowtail) (Eukaryotes > Animals > Insects > Lepidoptera)
Projected from a reference pathway through KEGG orthologs, so not all of it need apply to this organism.
Class: Pathway map

## Pentose phosphate pathway (Pentose phosphate cycle) (module M00004, complete in this genome)
1) beta-D-Glucose 6-phosphate <=> D-Glucono-1,5-lactone 6-phosphate. beta-D-Glucose 6-phosphate + NADP+ <=> D-Glucono-1,5-lactone 6-phosphate + NADPH + H+ (R02736, EC 1.1.1.363, 1.1.1.49). Catalysed by glucose-6-phosphate 1-dehydrogenase: Zw (106127514). Alternatively: beta-D-Glucose 6-phosphate + NAD+ <=> D-Glucono-1,5-lactone 6-phosphate + NADH + H+ (R10907, EC 1.1.1.363). Catalysed by glucose-6-phosphate 1-dehydrogenase: Zw.
2) D-Glucono-1,5-lactone 6-phosphate <=> 6-Phospho-D-gluconate. D-Glucono-1,5-lactone 6-phosphate + H2O <=> 6-Phospho-D-gluconate (R02035, EC 3.1.1.31). Catalysed by 6-phosphogluconolactonase: 6pgl (106115098).
3) 6-Phospho-D-gluconate <=> D-Ribulose 5-phosphate. 6-Phospho-D-gluconate + NADP+ <=> D-Ribulose 5-phosphate + CO2 + NADPH + H+ (R01528, EC 1.1.1.44). Catalysed by 6-phosphogluconate dehydrogenase: Pgd (106126275). Alternatively: 6-Phospho-D-gluconate + NAD+ <=> D-Ribulose 5-phosphate + CO2 + NADH + H+ (R10221, EC 1.1.1.343). Catalysed by 6-phosphogluconate dehydrogenase: Pgd.
4) D-Ribulose 5-phosphate <=> D-Xylulose 5-phosphate (R01529, EC 5.1.3.1). Catalysed by ribulose-phosphate 3-epimerase: Rpe (106115854).
5) From the product of step 3: D-Ribulose 5-phosphate <=> D-Ribose 5-phosphate. D-Ribose 5-phosphate <=> D-Ribulose 5-phosphate (R01056, EC 5.3.1.6). Catalysed by ribose 5-phosphate isomerase A: Rpi (106123574).
6) D-Ribose 5-phosphate + D-Xylulose 5-phosphate <=> Sedoheptulose 7-phosphate + D-Glyceraldehyde 3-phosphate. Sedoheptulose 7-phosphate + D-Glyceraldehyde 3-phosphate <=> D-Ribose 5-phosphate + D-Xylulose 5-phosphate (R01641, EC 2.2.1.1). Catalysed by transketolase: 106116696.
7) Sedoheptulose 7-phosphate + D-Glyceraldehyde 3-phosphate <=> D-Erythrose 4-phosphate + D-Fructose 6-phosphate (R08575, EC 2.2.1.2). Catalysed by transaldolase: Taldo (106123585).
8) D-Erythrose 4-phosphate + D-Xylulose 5-phosphate <=> D-Fructose 6-phosphate + D-Glyceraldehyde 3-phosphate. D-Fructose 6-phosphate + D-Glyceraldehyde 3-phosphate <=> D-Erythrose 4-phosphate + D-Xylulose 5-phosphate (R01067, EC 2.2.1.1). Catalysed by transketolase: 106116696.
9) D-Fructose 6-phosphate <=> alpha-D-Glucose 6-phosphate. alpha-D-Glucose 6-phosphate <=> D-Fructose 6-phosphate (R13199, EC 5.3.1.9). Catalysed by glucose-6-phosphate isomerase: Pgi (106126869).
10) alpha-D-Glucose 6-phosphate <=> beta-D-Glucose 6-phosphate (R02739, EC 5.1.3.15, 5.3.1.9). Catalysed by glucose-6-phosphate 1-epimerase: 106124985; glucose-6-phosphate isomerase: Pgi.

## Reductive pentose phosphate cycle (Calvin cycle) (module M00165, partly present)
1) CO2 + D-Ribulose 1,5-bisphosphate <=> 3-Phospho-D-glycerate. Reaction R00024. No gene is listed for this step.
2) 3-Phospho-D-glycerate <=> 3-Phospho-D-glyceroyl phosphate. ATP + 3-Phospho-D-glycerate <=> ADP + 3-Phospho-D-glyceroyl phosphate (R01512, EC 2.7.2.3). Catalysed by phosphoglycerate kinase: Pgk (106117310).
3) 3-Phospho-D-glyceroyl phosphate <=> D-Glyceraldehyde 3-phosphate. D-Glyceraldehyde 3-phosphate + Orthophosphate + NAD+ <=> 3-Phospho-D-glyceroyl phosphate + NADH + H+ (R01061, EC 1.2.1.12). Catalysed by glyceraldehyde 3-phosphate dehydrogenase (phosphorylating): 106126706.
4) D-Glyceraldehyde 3-phosphate <=> Glycerone phosphate (R01015, EC 5.3.1.1). Catalysed by triosephosphate isomerase (TIM): Tpi (106126241).
5) D-Glyceraldehyde 3-phosphate + Glycerone phosphate <=> D-Fructose 1,6-bisphosphate. D-Fructose 1,6-bisphosphate <=> Glycerone phosphate + D-Glyceraldehyde 3-phosphate (R01068, EC 4.1.2.13). Catalysed by fructose-bisphosphate aldolase, class I: 106117623, 106117850.
6) D-Fructose 1,6-bisphosphate <=> D-Fructose 6-phosphate. D-Fructose 1,6-bisphosphate + H2O <=> D-Fructose 6-phosphate + Orthophosphate (R00762, EC 3.1.3.11). Catalysed by fructose-1,6-bisphosphatase I: fbp (106119540).
7) D-Fructose 6-phosphate + D-Glyceraldehyde 3-phosphate <=> D-Erythrose 4-phosphate + D-Xylulose 5-phosphate. Reaction R01067 (106116696), as in step 8 of module M00004.
8) D-Erythrose 4-phosphate + Glycerone phosphate <=> Sedoheptulose 1,7-bisphosphate. Sedoheptulose 1,7-bisphosphate <=> Glycerone phosphate + D-Erythrose 4-phosphate (R01829, EC 4.1.2.13). Catalysed by fructose-bisphosphate aldolase, class I: 106117623, 106117850.
9) From the product of step 7: D-Erythrose 4-phosphate + D-Fructose 6-phosphate <=> Sedoheptulose 7-phosphate + D-Glyceraldehyde 3-phosphate. Reaction R08575 (Taldo), as in step 7 of module M00004.
10) From the product of step 8: Sedoheptulose 1,7-bisphosphate <=> Sedoheptulose 7-phosphate. Reaction R01845. No gene is listed for this step.
11) Sedoheptulose 7-phosphate + D-Glyceraldehyde 3-phosphate <=> D-Ribose 5-phosphate + D-Xylulose 5-phosphate. Reaction R01641 (106116696), as in step 6 of module M00004.
12) D-Ribose 5-phosphate <=> D-Ribulose 5-phosphate. Reaction R01056 (Rpi), as in step 5 of module M00004.
13) From the product of step 11: D-Xylulose 5-phosphate <=> D-Ribulose 5-phosphate. Reaction R01529 (Rpe), as in step 4 of module M00004.
14) D-Ribulose 5-phosphate <=> D-Ribulose 1,5-bisphosphate. Reaction R01523. No gene is listed for this step.

## Further reactions
* Acetyl-CoA <=> Malonyl-CoA. ATP + Acetyl-CoA + HCO3- <=> ADP + Orthophosphate + Malonyl-CoA (R00742, EC 6.4.1.2). Catalysed by acetyl-CoA carboxylase / biotin carboxylase 1: ACC (106124260).
* 3-Hydroxypropionyl-CoA <=> Propenoyl-CoA. 3-Hydroxypropionyl-CoA <=> Propenoyl-CoA + H2O (R03045, EC 4.2.1.17). Catalysed by enoyl-CoA hydratase: Echs1 (106119181); enoyl-CoA hydratase / long-chain 3-hydroxyacyl-CoA dehydrogenase: Mtpalpha (106118328).
* Succinate <=> Fumarate. Quinone + Succinate <=> Hydroquinone + Fumarate (R02164, EC 1.3.5.1). Catalysed by succinate dehydrogenase (ubiquinone) flavoprotein subunit: 106113892, SdhA (106126733); succinate dehydrogenase (ubiquinone) iron-sulfur subunit: 106116130, 106120676; succinate dehydrogenase (ubiquinone) cytochrome b560 subunit: 106113894, 106122134; succinate dehydrogenase (ubiquinone) membrane anchor subunit: SdhD (106119945).
* Fumarate <=> (S)-Malate. (S)-Malate <=> Fumarate + H2O (R01082, EC 4.2.1.2). Catalysed by fumarate hydratase, class II: 106121658.
* Crotonoyl-CoA <=> (S)-3-Hydroxybutanoyl-CoA. (S)-3-Hydroxybutanoyl-CoA <=> Crotonoyl-CoA + H2O (R03026, EC 4.2.1.17). Catalysed by enoyl-CoA hydratase: Echs1; enoyl-CoA hydratase / long-chain 3-hydroxyacyl-CoA dehydrogenase: Mtpalpha.
* (S)-3-Hydroxybutanoyl-CoA <=> Acetoacetyl-CoA. (S)-3-Hydroxybutanoyl-CoA + NAD+ <=> Acetoacetyl-CoA + NADH + H+ (R01975, EC 1.1.1.35). Catalysed by 3-hydroxyacyl-CoA dehydrogenase: 3HCD (106125613), 106125614.
* Acetoacetyl-CoA <=> Acetyl-CoA. 2 Acetyl-CoA <=> CoA + Acetoacetyl-CoA (R00238, EC 2.3.1.9). Catalysed by acetyl-CoA C-acetyltransferase: Acat1 (106122037).
* Pyruvate <=> Oxaloacetate. ATP + Pyruvate + HCO3- <=> ADP + Orthophosphate + Oxaloacetate (R00344, EC 6.4.1.1). Catalysed by pyruvate carboxylase: PCB (106113774).
* Oxaloacetate <=> (S)-Malate. (S)-Malate + NAD+ <=> Oxaloacetate + NADH + H+ (R00342, EC 1.1.1.37). Catalysed by malate dehydrogenase: 106122436, Mdh1 (106123897); malate dehydrogenase: 106115441, Mdh2 (106117962), 106123351, 106123353, 106126810, 106127774.
* 2-Oxoglutarate <=> Isocitrate. Isocitrate + NADP+ <=> 2-Oxoglutarate + CO2 + NADPH + H+ (R00267, EC 1.1.1.42). Catalysed by isocitrate dehydrogenase: 106117181, Idh (106128500).
* Isocitrate <=> cis-Aconitate. Isocitrate <=> cis-Aconitate + H2O (R01900, EC 4.2.1.3). Catalysed by aconitate hydratase: mAcon1 (106121239), 106125993.
* cis-Aconitate <=> Citrate. Citrate <=> cis-Aconitate + H2O (R01325, EC 4.2.1.3). Catalysed by aconitate hydratase: mAcon1, 106125993.
* Citrate <=> Acetyl-CoA. ATP + Citrate + CoA <=> ADP + Orthophosphate + Acetyl-CoA + Oxaloacetate (R00352, EC 2.3.3.8). Catalysed by ATP citrate (pro-S)-lyase: ATPCL (106115279).
* Oxaloacetate + Acetyl-CoA <=> Citrate. Citrate + CoA <=> Acetyl-CoA + H2O + Oxaloacetate (R00351, EC 2.3.3.1). Catalysed by citrate synthase: kdn (106126394).
* Isocitrate <=> Oxalosuccinate. Isocitrate + NADP+ <=> Oxalosuccinate + NADPH + H+ (R01899, EC 1.1.1.42). Catalysed by isocitrate dehydrogenase: 106117181, Idh.
* Oxalosuccinate <=> 2-Oxoglutarate. Oxalosuccinate <=> 2-Oxoglutarate + CO2 (R00268, EC 1.1.1.42). Catalysed by isocitrate dehydrogenase: 106117181, Idh.
* 2-Oxoglutarate <=> L-Glutamate. L-Glutamate + NADP+ + H2O <=> 2-Oxoglutarate + Ammonia + NADPH + H+ (R00248, EC 1.4.1.3). Catalysed by glutamate dehydrogenase (NAD(P)+): 106115264, Gdh (106122529).
* Glutaryl-CoA <=> Crotonoyl-CoA. Glutaryl-CoA + Electron-transferring flavoprotein <=> Crotonoyl-CoA + Reduced electron-transferring flavoprotein + CO2 (R02488, EC 1.3.8.6). Catalysed by glutaryl-CoA dehydrogenase: 106115930.
* L-2-Aminoadipate <=> 2-Oxoadipate. L-2-Aminoadipate + 2-Oxoglutarate <=> 2-Oxoadipate + L-Glutamate (R01939, EC 2.6.1.39). Catalysed by kynurenine/2-aminoadipate aminotransferase: 106116343.
* Glycine <=> L-Serine. 5,10-Methylenetetrahydrofolate + Glycine + H2O <=> Tetrahydrofolate + L-Serine (R00945, EC 2.1.2.1). Catalysed by glycine hydroxymethyltransferase: Shmt (106118946).
* L-Serine <=> Hydroxypyruvate. L-Serine + Glyoxylate <=> Hydroxypyruvate + Glycine (R00588, EC 2.6.1.45). Catalysed by alanine-glyoxylate transaminase / serine-glyoxylate transaminase / serine-pyruvate transaminase: 106115832, 106115834.
* Hydroxypyruvate <=> D-Glycerate. D-Glycerate + NAD+ <=> Hydroxypyruvate + NADH + H+ (R01388, EC 1.1.1.81). Catalysed by glyoxylate/hydroxypyruvate reductase: 106126598, 106126649, 106126677.
* D-Glycerate <=> 2-Phospho-D-glycerate. D-Glycerate + ATP <=> 2-Phospho-D-glycerate + ADP (R08572, EC 2.7.1.165). Catalysed by glycerate 2-kinase: 106116351.
* 2-Phospho-D-glycerate <=> Phosphoenolpyruvate. 2-Phospho-D-glycerate <=> Phosphoenolpyruvate + H2O (R00658, EC 4.2.1.11). Catalysed by enolase 1/2/3: Eno (106115677), 106126148.
* 5-Carboxy-2-pentenoyl-CoA <=> (3S)-3-Hydroxyadipyl-CoA. 5-Carboxy-2-pentenoyl-CoA + H2O <=> (3S)-3-Hydroxyadipyl-CoA (R06942, EC 4.2.1.17). Catalysed by enoyl-CoA hydratase: Echs1; enoyl-CoA hydratase / long-chain 3-hydroxyacyl-CoA dehydrogenase: Mtpalpha.
* (3S)-3-Hydroxyadipyl-CoA <=> 3-Oxoadipyl-CoA. (3S)-3-Hydroxyadipyl-CoA + NAD+ <=> 3-Oxoadipyl-CoA + NADH + H+ (R06941, EC 1.1.1.35). Catalysed by 3-hydroxyacyl-CoA dehydrogenase: 3HCD, 106125614.
* Oxaloacetate <=> L-Aspartate. L-Aspartate + 2-Oxoglutarate <=> Oxaloacetate + L-Glutamate (R00355, EC 2.6.1.1). Catalysed by aspartate aminotransferase, cytoplasmic: Got1 (106114687); aspartate aminotransferase, mitochondrial: Got2 (106118305).
* Pyruvate <=> L-Alanine. L-Alanine + 2-Oxoglutarate <=> Pyruvate + L-Glutamate (R00258, EC 2.6.1.2). Catalysed by alanine transaminase: 106128594, 106128595.
* Acetate <=> Acetyl-CoA. ATP + Acetate + CoA <=> AMP + Diphosphate + Acetyl-CoA (R00235, EC 6.2.1.1). Catalysed by acetyl-CoA synthetase: AcCoAS (106113879).
* Formate + Tetrahydrofolate <=> 10-Formyltetrahydrofolate. Tetrahydrofolate + Formate + ATP <=> ADP + Orthophosphate + 10-Formyltetrahydrofolate (R00943, EC 6.3.4.3). Catalysed by methylenetetrahydrofolate dehydrogenase (NADP+) / methenyltetrahydrofolate cyclohydrolase / formyltetrahydrofolate synthetase: pug (106120123).
* 10-Formyltetrahydrofolate <=> 5,10-Methenyltetrahydrofolate. 5,10-Methenyltetrahydrofolate + H2O <=> 10-Formyltetrahydrofolate + H+ (R01655, EC 3.5.4.9). Catalysed by methylenetetrahydrofolate dehydrogenase (NADP+) / methenyltetrahydrofolate cyclohydrolase / formyltetrahydrofolate synthetase: pug.
* 5,10-Methenyltetrahydrofolate <=> 5,10-Methylenetetrahydrofolate. 5,10-Methylenetetrahydrofolate + NADP+ <=> 5,10-Methenyltetrahydrofolate + NADPH (R01220, EC 1.5.1.5). Catalysed by methylenetetrahydrofolate dehydrogenase (NADP+) / methenyltetrahydrofolate cyclohydrolase / formyltetrahydrofolate synthetase: pug.
* 5,10-Methylenetetrahydrofolate <=> 5-Methyltetrahydrofolate. 5-Methyltetrahydrofolate + NAD+ <=> 5,10-Methylenetetrahydrofolate + NADH + H+ (R07168, EC 1.5.1.20). Catalysed by methylenetetrahydrofolate reductase [NAD(P)H]: 106121746.
* (2R)-3-Sulfolactate <=> 3-Sulfopyruvate. (2R)-3-Sulfolactate + NAD+ <=> 3-Sulfopyruvate + NADH + H+ (R07136, EC 1.1.1.37). Catalysed by malate dehydrogenase: 106122436, Mdh1; malate dehydrogenase: 106115441, Mdh2, 106123351, 106123353, 106126810, 106127774.
* 3-Oxopropanoate <=> Acetyl-CoA. 3-Oxopropanoate + CoA + NAD+ <=> Acetyl-CoA + CO2 + NADH + H+ (R00705, EC 1.2.1.18, 1.2.1.27). Catalysed by malonate-semialdehyde dehydrogenase (acetylating) / methylmalonate-semialdehyde dehydrogenase: 106121791.
* 3-Oxopropanoate <=> Acetyl-CoA. 3-Oxopropanoate + CoA + NADP+ <=> Acetyl-CoA + CO2 + NADPH + H+ (R00706, EC 1.2.1.18). Catalysed by malonate-semialdehyde dehydrogenase (acetylating) / methylmalonate-semialdehyde dehydrogenase: 106121791.
* D-Fructose 6-phosphate <=> D-Fructose 1,6-bisphosphate. ATP + D-Fructose 6-phosphate <=> ADP + D-Fructose 1,6-bisphosphate (R00756, EC 2.7.1.11). Catalysed by 6-phosphofructokinase 1: Pfk (106124577).
* (S)-Malate <=> Pyruvate + CO2. (S)-Malate + NADP+ <=> Pyruvate + CO2 + NADPH + H+ (R00216, EC 1.1.1.40). Catalysed by malate dehydrogenase (oxaloacetate-decarboxylating)(NADP+): 106113401, 106122403, Men-b (106122561).
* Sulfate <=> Adenylyl sulfate. ATP + Sulfate <=> Diphosphate + Adenylyl sulfate (R00529, EC 2.7.7.4). Catalysed by 3'-phosphoadenosine 5'-phosphosulfate synthase: Papss (106125097).
* Adenylyl sulfate <=> 3'-Phosphoadenylyl sulfate. ATP + Adenylyl sulfate <=> ADP + 3'-Phosphoadenylyl sulfate (R00509, EC 2.7.1.25). Catalysed by 3'-phosphoadenosine 5'-phosphosulfate synthase: Papss.
* Acetaldehyde <=> Acetate. Acetaldehyde + NAD+ + H2O <=> Acetate + NADH + H+ (R00710, EC 1.2.1.3). Catalysed by aldehyde dehydrogenase (NAD+): 106114189, 106115672, 106115993, 106115999, Aldh (106119464), 106125995, 106126004; aldehyde dehydrogenase family 7 member A1: Aldh7A1 (106127152).
* Glycolate <=> Glyoxylate. Glycolate + NADP+ <=> Glyoxylate + NADPH + H+ (R00465, EC 1.1.1.79). Catalysed by glyoxylate/hydroxypyruvate reductase: 106126598, 106126649, 106126677.
* Glycolate <=> Glyoxylate. Glycolate + Oxygen <=> Glyoxylate + Hydrogen peroxide (R00475, EC 1.1.3.15). Catalysed by (S)-2-hydroxy-acid oxidase: Hao (106117475).
* 3-Hydroxypropanoate <=> 3-Oxopropanoate. 3-Hydroxypropanoate + NAD+ <=> 3-Oxopropanoate + NADH + H+ (R01608, EC 1.1.1.59). Catalysed by 3-hydroxyisobutyrate/3-hydroxypropionate dehydrogenase: hibadh (106121452).
* Succinate <=> Succinyl-CoA. ITP + Succinate + CoA <=> IDP + Orthophosphate + Succinyl-CoA (R00727, EC 6.2.1.4). Catalysed by succinyl-CoA synthetase alpha subunit: 106116677; succinyl-CoA synthetase beta subunit: ScsbetaG (106117118), ScsbetaA (106117359).
* Fumarate + Acetoacetate <=> 4-Fumarylacetoacetate. Acetoacetate + Fumarate <=> 4-Fumarylacetoacetate + H2O (R01364, EC 3.7.1.2). Catalysed by fumarylacetoacetase: Faa (106126878).
* Pyruvate <=> Phosphoenolpyruvate. ATP + Pyruvate <=> ADP + Phosphoenolpyruvate (R00200, EC 2.7.1.40). Catalysed by pyruvate kinase: 106115734, 106120193, 106120206, 106120215, 106127533.
* Pyruvate <=> Acetyl-CoA. Pyruvate + CoA + NAD+ <=> Acetyl-CoA + CO2 + NADH + H+ (R00209, EC 1.2.1.104). Catalysed by pyruvate dehydrogenase E1 component subunit alpha: 106120745, 106120746; pyruvate dehydrogenase E1 component subunit beta: Pdhb (106115224); dihydrolipoyl dehydrogenase: DLDH (106125487); pyruvate dehydrogenase E2 component (dihydrolipoyllysine-residue acetyltransferase): muc (106126781).
* Succinate semialdehyde <=> Succinate. Succinate semialdehyde + NAD+ + H2O <=> Succinate + NADH + H+ (R00713, EC 1.2.1.24). Catalysed by succinate-semialdehyde dehydrogenase: Ssadh (106122089).
* Oxaloacetate <=> Phosphoenolpyruvate. GTP + Oxaloacetate <=> GDP + Phosphoenolpyruvate + CO2 (R00431, EC 4.1.1.32). Catalysed by phosphoenolpyruvate carboxykinase (GTP): 106125961.
* Oxaloacetate <=> Phosphoenolpyruvate. ITP + Oxaloacetate <=> IDP + Phosphoenolpyruvate + CO2 (R00726, EC 4.1.1.32). Catalysed by phosphoenolpyruvate carboxykinase (GTP): 106125961.
* L-Glutamate <=> L-Glutamine. 2 L-Glutamate + NAD+ <=> L-Glutamine + 2-Oxoglutarate + NADH + H+ (R00093, EC 1.4.1.14). Catalysed by glutamate synthase (NADH): Gogat (106125288).
* L-Glutamate <=> 2-Oxoglutarate. L-Glutamate + NAD+ + H2O <=> 2-Oxoglutarate + Ammonia + NADH + H+ (R00243, EC 1.4.1.3). Catalysed by glutamate dehydrogenase (NAD(P)+): 106115264, Gdh.
* 2-Oxoglutarate <=> Succinyl-CoA. 2-Oxoglutarate + CoA + NAD+ <=> Succinyl-CoA + CO2 + NADH + H+ (R08549, EC 1.2.1.105). Catalysed by 2-oxoglutarate dehydrogenase E1 component: Nc73EF (106125315), 106128475; dihydrolipoyl dehydrogenase: DLDH; 2-oxoglutarate dehydrogenase E2 component (dihydrolipoamide succinyltransferase): 106120020, 106122833.
* L-Glutamate <=> 4-Aminobutanoate. L-Glutamate <=> 4-Aminobutanoate + CO2 (R00261, EC 4.1.1.15). Catalysed by glutamate decarboxylase: Gad1 (106124991).
* 4-Aminobutanoate <=> Succinate semialdehyde. 4-Aminobutanoate + 2-Oxoglutarate <=> Succinate semialdehyde + L-Glutamate (R01648, EC 2.6.1.19). Catalysed by 4-aminobutyrate aminotransferase / (S)-3-amino-2-methylpropionate transaminase: Gabat (106128442).
* L-Glutamate <=> L-Glutamyl-tRNA(Glu). tRNA(Glu) + L-Glutamate + ATP <=> L-Glutamyl-tRNA(Glu) + Diphosphate + AMP (R05578, EC 6.1.1.17). Catalysed by glutamyl-tRNA synthetase: GluRS-m (106114580); bifunctional glutamyl/prolyl-tRNA synthetase: GluProRS (106120097).
* Porphobilinogen <=> Hydroxymethylbilane. 4 Porphobilinogen + H2O <=> Hydroxymethylbilane + 4 Ammonia (R00084, EC 2.5.1.61). Catalysed by hydroxymethylbilane synthase: l(3)02640 (106125766).
* Hydroxymethylbilane <=> Uroporphyrinogen III. Hydroxymethylbilane <=> Uroporphyrinogen III + H2O (R03165, EC 4.2.1.75). Catalysed by uroporphyrinogen-III synthase: Uros1 (106114049).
* Isocitrate <=> 2-Oxoglutarate. Isocitrate + NAD+ <=> 2-Oxoglutarate + CO2 + NADH + H+ (R00709, EC 1.1.1.41). Catalysed by isocitrate dehydrogenase (NAD+): Idh3b (106116367), Idh3a (106122549), Idh3g (106124804).
* 3-Phospho-D-glycerate <=> 3-Phosphonooxypyruvate. 3-Phospho-D-glycerate + NAD+ <=> 3-Phosphonooxypyruvate + NADH + H+ (R01513, EC 1.1.1.95). Catalysed by D-3-phosphoglycerate dehydrogenase / 2-oxoglutarate reductase: 106126110, 106126111, 106126112, 106126113, 106126434.
* D-Ribose 5-phosphate <=> 5-Phospho-alpha-D-ribose 1-diphosphate. ATP + D-Ribose 5-phosphate <=> AMP + 5-Phospho-alpha-D-ribose 1-diphosphate (R01049, EC 2.7.6.1). Catalysed by ribose-phosphate pyrophosphokinase: 106119400, Prps (106122590).
* L-2-Aminoadipate 6-semialdehyde <=> L-2-Aminoadipate. L-2-Aminoadipate 6-semialdehyde + NAD+ + H2O <=> L-2-Aminoadipate + NADH + H+ (R03102, EC 1.2.1.31). Catalysed by aldehyde dehydrogenase family 7 member A1: Aldh7A1.
* L-2-Aminoadipate 6-semialdehyde <=> L-2-Aminoadipate. L-2-Aminoadipate 6-semialdehyde + NADP+ + H2O <=> L-2-Aminoadipate + NADPH + H+ (R03103, EC 1.2.1.31). Catalysed by aldehyde dehydrogenase family 7 member A1: Aldh7A1.
* Hydrogen sulfide + O-Acetyl-L-serine <=> Acetate + L-Cysteine. O-Acetyl-L-serine + Hydrogen sulfide <=> L-Cysteine + Acetate (R00897, EC 2.5.1.47). Catalysed by cysteine synthase: 106121374.
* L-Serine <=> 5,10-Methylenetetrahydromethanopterin. L-Serine + 5,6,7,8-Tetrahydromethanopterin <=> 5,10-Methylenetetrahydromethanopterin + Glycine + H2O (R09099, EC 2.1.2.1). Catalysed by glycine hydroxymethyltransferase: Shmt.
* 2-Phospho-D-glycerate <=> 3-Phospho-D-glycerate (R01518, EC 5.4.2.11). Catalysed by 2,3-bisphosphoglycerate-dependent phosphoglycerate mutase: Pglym (106117594).
* alpha-D-Glucose 6-phosphate <=> beta-D-Fructose 6-phosphate (R02740, EC 5.3.1.9). Catalysed by glucose-6-phosphate isomerase: Pgi.
* Homogentisate <=> 4-Maleylacetoacetate. Homogentisate + Oxygen <=> 4-Maleylacetoacetate (R02519, EC 1.13.11.5). Catalysed by homogentisate 1,2-dioxygenase: hgo (106126555).
* 4-Maleylacetoacetate <=> 4-Fumarylacetoacetate (R03181, EC 5.2.1.2). Catalysed by maleylacetoacetate isomerase: GSTz2 (106117468), GSTz1 (106120376).
* S-(Hydroxymethyl)glutathione <=> S-Formylglutathione. S-(Hydroxymethyl)glutathione + NAD+ <=> S-Formylglutathione + NADH + H+ (R06983, EC 1.1.1.284). Catalysed by S-(hydroxymethyl)glutathione dehydrogenase / alcohol dehydrogenase: Fdh (106121447).
* S-Formylglutathione <=> Formate. S-Formylglutathione + H2O <=> Formate + Glutathione (R00527, EC 3.1.2.12). Catalysed by S-formylglutathione hydrolase: 106117261.
* 5-Methyltetrahydrofolate <=> 5,10-Methylenetetrahydrofolate. 5-Methyltetrahydrofolate + NADP+ <=> 5,10-Methylenetetrahydrofolate + NADPH + H+ (R01224, EC 1.5.1.20). Catalysed by methylenetetrahydrofolate reductase [NAD(P)H]: 106121746.
* Xanthine <=> Urate. Xanthine + NAD+ + H2O <=> Urate + NADH + H+ (R02103, EC 1.17.1.4). Catalysed by xanthine dehydrogenase/oxidase: 106113607, 106113736, Aox2 (106113818), 106113820, 106113821, 106113900, 106113906, 106116114, ry (106125300), Xdh2 (106126443).
* Urate <=> 5-Hydroxyisourate. Urate + Oxygen + H2O <=> 5-Hydroxyisourate + Hydrogen peroxide (R02106, EC 1.7.3.3). Catalysed by urate oxidase: Uro (106127743).
* 5-Hydroxyisourate <=> 5-Hydroxy-2-oxo-4-ureido-2,5-dihydro-1H-imidazole-5-carboxylate. 5-Hydroxyisourate + H2O <=> 5-Hydroxy-2-oxo-4-ureido-2,5-dihydro-1H-imidazole-5-carboxylate (R06601, EC 3.5.2.17). Catalysed by 5-hydroxyisourate hydrolase: 106118684.
* (S)-Allantoin <=> Allantoate. (S)-Allantoin + H2O <=> Allantoate (R02425, EC 3.5.2.5). Catalysed by allantoinase: 106128487, 106128553.
* Allantoate <=> (S)-Ureidoglycolate + Urea. Allantoate + H2O <=> (S)-Ureidoglycolate + Urea (R02422, EC 3.5.3.4). Catalysed by allantoicase: 106119985.
* Ammonia <=> L-Glutamine. ATP + L-Glutamate + Ammonia <=> ADP + Orthophosphate + L-Glutamine (R00253, EC 6.3.1.2). Catalysed by glutamine synthetase: 106125188, 106126278, 106127243, 106127244.
* 1,3,7-Trimethyluric acid <=> 3,6,8-Trimethylallantoin. 1,3,7-Trimethyluric acid + Oxygen + 2 H2O <=> 3,6,8-Trimethylallantoin + CO2 + Hydrogen peroxide (R07981, EC 1.7.3.3). Catalysed by urate oxidase: Uro.
* 3'-Phosphoadenylyl sulfate <=> Adenylyl sulfate. 3'-Phosphoadenylyl sulfate + H2O <=> Adenylyl sulfate + Orthophosphate (R00508, EC 3.1.3.7). Catalysed by 3'(2'), 5'-bisphosphate nucleotidase: 106119942; Golgi-resident PAP phosphatase: 106121312.
* Sulfite <=> Sulfate. Sulfite + Oxygen + H2O <=> Sulfate + Hydrogen peroxide (R00533, EC 1.8.3.1). Catalysed by sulfite oxidase: shop (106124839).
* S-Sulfanylglutathione <=> Sulfite. S-Sulfanylglutathione + Oxygen + H2O <=> Glutathione + Sulfite (R08678, EC 1.13.11.18). Catalysed by sulfur dioxygenase: 106114641.
* Methanethiol <=> Hydrogen sulfide. Methanethiol + Oxygen + H2O <=> Hydrogen sulfide + Formaldehyde + Hydrogen peroxide (R01851, EC 1.8.3.4). Catalysed by methanethiol oxidase: 106121395.
* D-Glucose 1-phosphate <=> UDP-glucose. UTP + D-Glucose 1-phosphate <=> Diphosphate + UDP-glucose (R00289, EC 2.7.7.9). Catalysed by UTP--glucose-1-phosphate uridylyltransferase: UGP (106122151).
* UDP-glucose <=> UDP-glucuronate. UDP-glucose + H2O + 2 NAD+ <=> UDP-glucuronate + 2 NADH + 2 H+ (R00286, EC 1.1.1.22). Catalysed by UDPglucose 6-dehydrogenase: sgl (106122875).
* O-Phospho-L-serine <=> L-Serine. O-Phospho-L-serine + H2O <=> L-Serine + Orthophosphate (R00582, EC 3.1.3.3). Catalysed by phosphoserine phosphatase: aay (106119689).
* Ethanol <=> Acetaldehyde. Ethanol + NADP+ <=> Acetaldehyde + NADPH + H+ (R00746, EC 1.1.1.2). Catalysed by alcohol dehydrogenase (NADP+): 106120256, 106120365.
* Ethanol <=> Acetaldehyde. Ethanol + NAD+ <=> Acetaldehyde + NADH + H+ (R00754, EC 1.1.1.1). Catalysed by S-(hydroxymethyl)glutathione dehydrogenase / alcohol dehydrogenase: Fdh.
* D-Fructose 1-phosphate <=> Glycerone phosphate. D-Fructose 1-phosphate <=> Glycerone phosphate + D-Glyceraldehyde (R02568, EC 4.1.2.13). Catalysed by fructose-bisphosphate aldolase, class I: 106117623, 106117850.
* alpha-D-Glucose <=> beta-D-Glucose (R01602, EC 5.1.3.3). Catalysed by aldose 1-epimerase: 106113644, 106120753.
* D-Glucono-1,5-lactone <=> D-Gluconic acid. D-Glucono-1,5-lactone + H2O <=> D-Gluconic acid (R01519, EC 3.1.1.17). Catalysed by gluconolactonase: 106116518, 106116761, 106116767, 106116864.
* beta-D-Glucose <=> beta-D-Glucose 6-phosphate. ATP + beta-D-Glucose <=> ADP + beta-D-Glucose 6-phosphate (R01600, EC 2.7.1.1). Catalysed by hexokinase: 106118526, Hex-A (106122093).
* beta-D-Glucose <=> beta-D-Glucose 6-phosphate. beta-D-Glucose + ADP <=> beta-D-Glucose 6-phosphate + AMP (R09086, EC 2.7.1.147). Catalysed by ADP-dependent glucokinase: 106113793.
* alpha-D-Glucose <=> alpha-D-Glucose 6-phosphate. ATP + alpha-D-Glucose <=> ADP + alpha-D-Glucose 6-phosphate (R01786, EC 2.7.1.1). Catalysed by hexokinase: 106118526, Hex-A.
* alpha-D-Glucose <=> alpha-D-Glucose 6-phosphate. alpha-D-Glucose + ADP <=> alpha-D-Glucose 6-phosphate + AMP (R09085, EC 2.7.1.147). Catalysed by ADP-dependent glucokinase: 106113793.
* D-Glucose 1-phosphate <=> alpha-D-Glucose 6-phosphate (R00959, EC 5.4.2.2). Catalysed by phosphoglucomutase: Pgm1 (106117190); phosphoglucomutase / phosphopentomutase: Pgm2a (106127489).
* Butanoyl-CoA <=> Crotonoyl-CoA. Butanoyl-CoA + FAD <=> FADH2 + Crotonoyl-CoA (R01175, EC 1.3.8.1). Catalysed by butyryl-CoA dehydrogenase: Arc42 (106117858).
* myo-Inositol <=> 2,4,6/3,5-Pentahydroxycyclohexanone. myo-Inositol + NAD+ <=> 2,4,6/3,5-Pentahydroxycyclohexanone + NADH + H+ (R01183, EC 1.1.1.18). Catalysed by myo-inositol 2-dehydrogenase / D-chiro-inositol 1-dehydrogenase: 106123283.
* Benzoyl phosphate <=> Benzoate. Benzoyl phosphate + H2O <=> Benzoate + Orthophosphate (R01421, EC 3.6.1.7). Catalysed by acylphosphatase: 106122226, 106124848.
* Pyridoxamine <=> Pyridoxal. Pyridoxamine + H2O + Oxygen <=> Pyridoxal + Ammonia + Hydrogen peroxide (R01710, EC 1.4.3.5). Catalysed by pyridoxamine 5'-phosphate oxidase: Pnpo (106115420).
* Pyridoxine <=> Pyridoxal. Pyridoxine + Oxygen <=> Pyridoxal + Hydrogen peroxide (R01711, EC 1.4.3.5). Catalysed by pyridoxamine 5'-phosphate oxidase: Pnpo.
* L-Threonine <=> Glycine. L-Threonine <=> Glycine + Acetaldehyde (R00751, EC 4.1.2.48). Catalysed by threonine aldolase: 106118812.
* (S)-Lactate <=> Pyruvate. (S)-Lactate + NAD+ <=> Pyruvate + NADH + H+ (R00703, EC 1.1.1.27). Catalysed by L-lactate dehydrogenase: Ldh (106113743).
* epsilon-Caprolactone <=> 6-Hydroxyhexanoic acid. epsilon-Caprolactone + H2O <=> 6-Hydroxyhexanoic acid (R03751, EC 3.1.1.17). Catalysed by gluconolactonase: 106116518, 106116761, 106116767, 106116864.
* 6-Hydroxyhexanoic acid <=> Adipate semialdehyde. 6-Hydroxyhexanoic acid + NADP+ <=> Adipate semialdehyde + NADPH + H+ (R05231, EC 1.1.1.2). Catalysed by alcohol dehydrogenase (NADP+): 106120256, 106120365.
* 3-Hydroxy-3-(4-methylpent-3-en-1-yl)glutaryl-CoA <=> 7-Methyl-3-oxo-6-octenoyl-CoA. 3-Hydroxy-3-(4-methylpent-3-en-1-yl)glutaryl-CoA <=> 7-Methyl-3-oxo-6-octenoyl-CoA + Acetate (R08090, EC 4.1.3.4). Catalysed by hydroxymethylglutaryl-CoA lyase: Hmgc (106124861).
* 3-Hydroxy-5-methylhex-4-enoyl-CoA <=> 5-Methyl-3-oxo-4-hexenoyl-CoA. 3-Hydroxy-5-methylhex-4-enoyl-CoA + NAD+ <=> 5-Methyl-3-oxo-4-hexenoyl-CoA + NADH + H+ (R08094, EC 1.1.1.35). Catalysed by 3-hydroxyacyl-CoA dehydrogenase: 3HCD, 106125614.
* O-Phospho-L-serine <=> 3-Phosphonooxypyruvate. O-Phospho-L-serine + 2-Oxoglutarate <=> 3-Phosphonooxypyruvate + L-Glutamate (R04173, EC 2.6.1.52). Catalysed by phosphoserine aminotransferase: Psat1 (106115984).
* Chloroacetaldehyde <=> Chloroacetic acid. Chloroacetaldehyde + NAD+ + H2O <=> Chloroacetic acid + NADH + H+ (R05286, EC 1.2.1.3). Catalysed by aldehyde dehydrogenase (NAD+): 106114189, 106115672, 106115993, 106115999, Aldh, 106125995, 106126004.
* trans-3-Chloro-2-propene-1-ol <=> trans-3-Chloroallyl aldehyde. trans-3-Chloro-2-propene-1-ol + NAD+ <=> trans-3-Chloroallyl aldehyde + NADH + H+ (R05233, EC 1.1.1.1). Catalysed by S-(hydroxymethyl)glutathione dehydrogenase / alcohol dehydrogenase: Fdh.
* trans-3-Chloroallyl aldehyde <=> trans-3-Chloroacrylic acid. trans-3-Chloroallyl aldehyde + H2O <=> trans-3-Chloroacrylic acid + 2 H+ (R05237, EC 1.2.1.3). Catalysed by aldehyde dehydrogenase (NAD+): 106114189, 106115672, 106115993, 106115999, Aldh, 106125995, 106126004.
* cis-3-Chloro-2-propene-1-ol <=> cis-3-Chloroallyl aldehyde. cis-3-Chloro-2-propene-1-ol + NAD+ <=> cis-3-Chloroallyl aldehyde + NADH + H+ (R05234, EC 1.1.1.1). Catalysed by S-(hydroxymethyl)glutathione dehydrogenase / alcohol dehydrogenase: Fdh.
* cis-3-Chloroallyl aldehyde <=> cis-3-Chloroacrylic acid. cis-3-Chloroallyl aldehyde + H2O <=> cis-3-Chloroacrylic acid + 2 H+ (R05238, EC 1.2.1.3). Catalysed by aldehyde dehydrogenase (NAD+): 106114189, 106115672, 106115993, 106115999, Aldh, 106125995, 106126004.
* 1-Hydroxymethylnaphthalene <=> 1-Naphthaldehyde. 1-Hydroxymethylnaphthalene + NAD+ <=> 1-Naphthaldehyde + NADH + H+ (R06917, EC 1.1.1.1). Catalysed by S-(hydroxymethyl)glutathione dehydrogenase / alcohol dehydrogenase: Fdh.
* (2-Naphthyl)methanol <=> 2-Naphthaldehyde. (2-Naphthyl)methanol + NAD+ <=> 2-Naphthaldehyde + NADH + H+ (R06927, EC 1.1.1.1). Catalysed by S-(hydroxymethyl)glutathione dehydrogenase / alcohol dehydrogenase: Fdh.
* L-Fuconate <=> 2-Dehydro-3-deoxy-L-fuconate. L-Fuconate <=> 2-Dehydro-3-deoxy-L-fuconate + H2O (R03688, EC 4.2.1.68). Catalysed by L-fuconate dehydratase: 106124611.
* 1D-chiro-Inositol <=> 1-Keto-D-chiro-inositol. 1D-chiro-Inositol + NAD+ <=> 1-Keto-D-chiro-inositol + NADH + H+ (R09951, EC 1.1.1.369). Catalysed by myo-inositol 2-dehydrogenase / D-chiro-inositol 1-dehydrogenase: 106123283.

## Other genes on the map
* Amacr (106118291): alpha-methylacyl-CoA racemase [K01796; EC 5.1.99.4]

## Modules complete in this genome
* Pentose phosphate pathway (Pentose phosphate cycle) (M00004)
* Pentose phosphate pathway, oxidative phase, glucose-6P => ribulose-5P (M00006)
* Pentose phosphate pathway, non-oxidative phase, fructose-6P => ribose-5P (M00007)
